Arginine and Proline Metabolism in an organism or community that the file does not name
Subsystem of iEZ481_Glucose-MOPS (JuBiotech/Supplement_to_Heinzel_et_al._MaxEnt_2024), a genome-scale metabolic model of an organism or community that the file does not name. It holds 19 reactions and 19 genes.

- 2 atp + h2o + hco3 + gln-L => 2 h + 2 adp + pi + glu-L + cbp in the cytoplasm. carA, encoded by carA.
- cbp + orn => pi + citr-L in the cytoplasm. argF, encoded by argF.
- atp + asp-L + citr-L => amp + ppi + argsuc in the cytoplasm. argG, encoded by argG.
- argsuc => fum + arg-L in the cytoplasm. argH, encoded by argH.
- accoa + glu-L => coa + acglu in the cytoplasm. argR, encoded by argR.
- atp + acglu => adp + acg5p in the cytoplasm. argB, encoded by argB.
- h + nadph + acg5p => pi + nadp + acg5sa in the cytoplasm. argC, encoded by argC.
- glu-L + acg5sa => akg + acorn in the cytoplasm. argD, encoded by argD.
- glu-L + acorn => acglu + orn in the cytoplasm. argJ, encoded by argJ.
- akg + orn => glu-L + glu5sa in the cytoplasm. r2_6_1_13, encoded by r2_6_1_13.
- glu5sa <=> h2o + 1pyr5c in the cytoplasm. rGLUGSAL, encoded by rGLUGSAL.
- h + nadph + 1pyr5c => nadp + pro-L in the cytoplasm. proC, encoded by proC.
- q8 + pro-L => q8h2 + 1pyr5c in the cytoplasm. putA, encoded by putA. Closed in the default model.
- 2 h2o + nad + 1pyr5c => h + nadh + glu-L in the cytoplasm. putA1, encoded by putA1.
- atp + glu-L => adp + glu5p in the cytoplasm. proB, encoded by proB.
- nadph + glu5p => 2 h + pi + nadp + glu5sa in the cytoplasm. proA, encoded by proA.
- akg + 4abut <=> glu-L + sucsal in the cytoplasm. gabT, encoded by gabT.
- h2o + nadp + sucsal <=> 2 h + nadph + suc in the cytoplasm. gabD2, encoded by gabD2.
- orn => pro-L + nh3 in the cytoplasm. ocd, encoded by ocd.

Genes: putA, argR, carA, argJ, argB, argC, argD, argF, argH, argG, proB, proA, proC, rGLUGSAL, r2_6_1_13, putA1, ocd, gabT, gabD2